Polycyclic aromatic hydrocarbon degradation in Burkholderia pseudomallei BPC006
Subsystem of Path2Models BMID000000142601, a genome-scale metabolic model of Burkholderia pseudomallei BPC006. It holds 1 reaction and 2 genes.
The model assigns no subsystems; reactions are grouped by the KEGG pathway of their KEGG reaction, so a group may be only a fragment of its pathway. Arrows are two-way because the pipeline did not curate directions.

reaction | equation | compartment | EC | gene rule | PMID
MNXR4119_i: Protocatechuate:oxygen 3,4-oxidoreductase (decyclizing) | 2 H(+) + 3-carboxy-cis,cis-muconate(3-) <-> 3,4-dihydroxybenzoate + dioxygen | intracellular | 1.13.11.3 | BPC006_II1745 or BPC006_II1746 | -

Genes: BPC006_II1745, BPC006_II1746